bja00250 in an organism or community that the file does not name
Subsystem of temp_beforeGIMME (diCenzo-Lab/011_2023_Soybean_FBA), a genome-scale metabolic model of an organism or community that the file does not name. It holds 11 reactions and 14 genes.
The model file names no subsystems; reactions are grouped by the subsystem or pathway that their identifiers have in BiGG, VMH, KEGG or MetaCyc, so a group may be only a fragment of its pathway.

reaction | equation | compartment | EC | gene rule | PMID
Bacteroid_ADSS | Bacteroid_asp__L + Bacteroid_gtp + Bacteroid_imp => Bacteroid_dcamp + Bacteroid_gdp + 2 Bacteroid_h + Bacteroid_pi | cytosol | - | Bacteroid_bll7052 | -
Bacteroid_ADSL1 | Bacteroid_dcamp <=> Bacteroid_amp + Bacteroid_fum | cytosol | - | Bacteroid_blr5690 | -
Bacteroid_ASP4CL | Bacteroid_asp__L + Bacteroid_h => Bacteroid_ala__L + Bacteroid_co2 | cytosol | - | Bacteroid_blr3477 | -
Bacteroid_AGTi | Bacteroid_ala__L + Bacteroid_glx <=> Bacteroid_gly + Bacteroid_pyr | cytosol | - | Bacteroid_bll6037 or Bacteroid_bll6039 or Bacteroid_blr0373 | -
Bacteroid_PYROR | Bacteroid_h + Bacteroid_nadh + Bacteroid_nh3 + Bacteroid_pyr => Bacteroid_ala__L + Bacteroid_h2o + Bacteroid_nad | cytosol | - | Bacteroid_blr1738 or Bacteroid_blr3179 | -
Bacteroid_ASPO4 | Bacteroid_asp__L + Bacteroid_h2o + Bacteroid_o2 => Bacteroid_h2o2 + Bacteroid_nh3 + Bacteroid_oaa | cytosol | - | Bacteroid_bll2541 | -
Bacteroid_ASPOOR | Bacteroid_asp__D + Bacteroid_h2o + Bacteroid_o2 => Bacteroid_h2o2 + Bacteroid_nh3 + Bacteroid_oaa | cytosol | - | - | -
Bacteroid_CBPS | 2 Bacteroid_atp + Bacteroid_gln__L + Bacteroid_h2o + Bacteroid_hco3 => 2 Bacteroid_adp + Bacteroid_cbp + Bacteroid_glu__L + 2 Bacteroid_h + Bacteroid_pi | cytosol | - | Bacteroid_blr7371 and Bacteroid_blr7377 | -
Bacteroid_ASPCT | Bacteroid_asp__L + Bacteroid_cbp => Bacteroid_cbasp + Bacteroid_h + Bacteroid_pi | cytosol | - | Bacteroid_blr5099 | -
Bacteroid_GLUPRT | Bacteroid_gln__L + Bacteroid_h2o + Bacteroid_prpp => Bacteroid_glu__L + Bacteroid_ppi + Bacteroid_pram | cytosol | - | Bacteroid_bll4060 | -
Bacteroid_ASPR | Bacteroid_asp__L => Bacteroid_asp__D | cytosol | - | Bacteroid_bll8154 | -